Glycine, serine, alanine, and threonine metabolism in Salmonella enterica subsp enterica serovar Enteritidis str 13 1
Subsystem of AGORA2 Salmonella enterica subsp enterica serovar Enteritidis str 13 1, a genome-scale metabolic model of Salmonella enterica subsp enterica serovar Enteritidis str 13 1, version 2.01. It holds 21 reactions and 40 genes.

1. Aminoacetone:Oxygen Oxidoreductase (Deaminating) (Flavin-Containing) (AACTOOR), EC 1.4.3.21, 1.4.3.4, 1.4.3.6
   ammonioacetone + H2O + O2 -> Hydrogen peroxide + methylglyoxal + Ammonium  (cytosol)
   Genes: WP_001094307.1

2. aspartate kinase, irreversible (ASPKi)
   L-aspartate + ATP -> 4-Phospho-L-aspartate + ADP  (cytosol)
   Genes: 696866.4.1064.peg or 696866.4.2582.peg or 696866.4.744.peg

3. aspartate-semialdehyde dehydrogenase (ASAD), EC 1.2.1.11
   L-Aspartate 4-semialdehyde + NADP+ + phosphate <-> 4-Phospho-L-aspartate + H+ + NADPH  (cytosol)
   Genes: 696866.4.1633_2.peg

4. Choline sulfate sulfohydrolase (CHOLSH), EC 3.1.6.6
   Choline sulfate + H2O -> Choline + H+ + sulfate  (cytosol)
   Genes: SEE13_RS44475

5. choline dehydrogenase (CHOLD), EC 1.1.1.-, 1.1.1.1
   Choline + NAD+ -> betaine aldehyde + H+ + NADH  (cytosol)
   Genes: WP_000645184.1 or SEE13_RS35790 or WP_000152558.1 or WP_000864924.1 or SEE13_RS37580 or SEE13_RS41840

6. homoserine dehydrogenase (NADH) (HSDx), EC 1.1.1.3
   L-homoserine + NAD+ <-> L-Aspartate 4-semialdehyde + H+ + NADH  (cytosol)
   Genes: 696866.4.1064_1.peg or 696866.4.744_1.peg

7. homoserine dehydrogenase (NADPH) (HSDy), EC 1.1.1.3
   L-homoserine + NADP+ <-> L-Aspartate 4-semialdehyde + H+ + NADPH  (cytosol)
   Genes: 696866.4.1064.peg or 696866.4.744.peg

8. homoserine kinase (HSK), EC 2.7.1.39
   ATP + L-homoserine -> ADP + H+ + O-phosphonato-L-homoserine(2-)  (cytosol)
   Genes: 696866.4.1063_6.peg

9. Threonine Synthase (THRS), EC 4.2.3.1
   H2O + O-phosphonato-L-homoserine(2-) -> phosphate + L-threonine  (cytosol)
   Genes: 696866.4.1061.peg or 696866.4.1062.peg

10. Threonine aldolase (THRAi)
   L-threonine -> Acetaldehyde + Glycine  (cytosol)
   Genes: 696866.4.2124.peg

11. glycine-cleavage complex (GCCa), EC 1.4.4.2
   Glycine + H+ + Lipoylprotein -> S-Aminomethyldihydrolipoylprotein + CO2  (cytosol)
   Genes: SEE13_RS26660 or WP_001266937.1

12. glycine cleavage complex (GCCb), EC 2.1.2.10
   S-Aminomethyldihydrolipoylprotein + 5,6,7,8-Tetrahydrofolate -> Dihydrolipolprotein + 5,10-Methylenetetrahydrofolate + Ammonium  (cytosol)
   Genes: (SEE13_RS26665 and SEE13_RS26670) or (WP_001028590.1 or SEE13_RS39120)

13. glycine-cleavage complex (GCCc), EC 1.8.1.4
   Dihydrolipolprotein + NAD+ -> H+ + Lipoylprotein + NADH  (cytosol)
   Genes: (SEE13_RS26660 and SEE13_RS26665) or (unknown gene and SEE13_RS26665 and unknown gene) or WP_000972965.1

14. Glycine Hydroxymethyltransferase, Reversible (GHMT2r), EC 2.1.2.1
   L-serine + 5,6,7,8-Tetrahydrofolate <-> Glycine + H2O + 5,10-Methylenetetrahydrofolate  (cytosol)
   Genes: 696866.4.749.peg or 696866.4.956.peg

15. glycine C-acetyltransferase irreversible (GLYATi)
   Acetyl-CoA + Glycine -> L-2-amino-3-oxobutanoic acid + CoA  (cytosol)
   Genes: 696866.4.1818_4.peg

16. L-threonine dehydrogenase (THRD), EC 1.1.1.103
   NAD+ + L-threonine -> L-2-amino-3-oxobutanoic acid + H+ + NADH  (cytosol)
   Genes: 696866.4.1817.peg

17. L-Threonine Deaminase (THRD_L), EC 4.3.1.19
   L-threonine -> 2-Oxobutanoate + Ammonium  (cytosol)
   Genes: 696866.4.1278_2.peg or 696866.4.1372_3.peg

18. O-carbamoyl-L-serine ammonia-lyase (decarboxylating; pyruvate-forming) (OCSERAL)
   H2O + H+ + O-Carbamoyl-L-serine <-> CO2 + 2 Ammonium + Pyruvate  (cytosol)
   Genes: WP_000626384.1 or WP_001680757.1 or WP_001681255.1

19. Phosphoserine Transaminase (PSERT), EC 2.6.1.52
   3-phosphonatooxypyruvate(3-) + L-glutamate -> 2-Oxoglutarate + O-Phospho-L-serine  (cytosol)
   Genes: 696866.4.2312_2.peg

20. Phosphoserine Phosphatase (L-Serine) (PSP_L), EC 3.1.3.3
   H2O + O-Phospho-L-serine -> phosphate + L-serine  (cytosol)
   Genes: 696866.4.1087_4.peg or 696866.4.1088_4.peg or 696866.4.909_4.peg

21. d_Serine deaminase (SERD_D), EC 4.3.1.18
   D-serine -> Ammonium + Pyruvate  (cytosol)
   Genes: WP_000427986.1 or SEE13_RS33350